Purine metabolism - Lacticaseibacillus rhamnosus ATCC 8530
KEGG pathway lra00230
Organism: Lacticaseibacillus rhamnosus ATCC 8530 (Prokaryotes > Bacteria > Bacilli > Lacticaseibacillus)
Derived from the reference map by orthology, which does not show that the pathway is active here.
Class: Metabolism > Nucleotide metabolism

De novo purine biosynthesis, PRPP + glutamine => IMP (module M00048, complete in this genome)
1) 5-Phospho-alpha-D-ribose 1-diphosphate + L-Glutamine => 5-Phosphoribosylamine. 5-Phosphoribosylamine + Diphosphate + L-Glutamate <=> L-Glutamine + 5-Phospho-alpha-D-ribose 1-diphosphate + H2O (R01072, EC 2.4.2.14). Catalysed by amidophosphoribosyltransferase: purF (LRHK_1784).
2) 5-Phosphoribosylamine => 5'-Phosphoribosylglycinamide. ATP + 5-Phosphoribosylamine + Glycine <=> ADP + Orthophosphate + 5'-Phosphoribosylglycinamide (R04144, EC 6.3.4.13). Catalysed by phosphoribosylamine---glycine ligase: purD (LRHK_1779).
3) 5'-Phosphoribosylglycinamide => 5'-Phosphoribosyl-N-formylglycinamide. 10-Formyltetrahydrofolate + 5'-Phosphoribosylglycinamide <=> Tetrahydrofolate + 5'-Phosphoribosyl-N-formylglycinamide (R04325, EC 2.1.2.2). Catalysed by phosphoribosylglycinamide formyltransferase 1: purN (LRHK_1782).
4) 5'-Phosphoribosyl-N-formylglycinamide => 2-(Formamido)-N1-(5'-phosphoribosyl)acetamidine. ATP + 5'-Phosphoribosyl-N-formylglycinamide + L-Glutamine + H2O <=> ADP + Orthophosphate + 2-(Formamido)-N1-(5'-phosphoribosyl)acetamidine + L-Glutamate (R04463, EC 6.3.5.3). Catalysed by phosphoribosylformylglycinamidine synthase subunit PurS: purS (LRHK_1787); phosphoribosylformylglycinamidine synthase subunit PurQ / glutaminase: purQ (LRHK_1786); phosphoribosylformylglycinamidine synthase subunit PurL: purL (LRHK_1785).
5) 2-(Formamido)-N1-(5'-phosphoribosyl)acetamidine => Aminoimidazole ribotide. ATP + 2-(Formamido)-N1-(5'-phosphoribosyl)acetamidine <=> ADP + Orthophosphate + Aminoimidazole ribotide (R04208, EC 6.3.3.1). Catalysed by phosphoribosylformylglycinamidine cyclo-ligase: purM (LRHK_1783).
6) Aminoimidazole ribotide => 5-Carboxyamino-1-(5-phospho-D-ribosyl)imidazole. ATP + Aminoimidazole ribotide + HCO3- <=> ADP + Orthophosphate + 5-Carboxyamino-1-(5-phospho-D-ribosyl)imidazole (R07404, EC 6.3.4.18). Catalysed by 5-(carboxyamino)imidazole ribonucleotide synthase: LRHK_1121, purK (LRHK_1789).
7) 5-Carboxyamino-1-(5-phospho-D-ribosyl)imidazole <=> 1-(5-Phospho-D-ribosyl)-5-amino-4-imidazolecarboxylate (R07405, EC 5.4.99.18). Catalysed by 5-(carboxyamino)imidazole ribonucleotide mutase: purE (LRHK_1790).
8) 1-(5-Phospho-D-ribosyl)-5-amino-4-imidazolecarboxylate <=> 1-(5'-Phosphoribosyl)-5-amino-4-(N-succinocarboxamide)-imidazole. ATP + 1-(5-Phospho-D-ribosyl)-5-amino-4-imidazolecarboxylate + L-Aspartate <=> ADP + Orthophosphate + 1-(5'-Phosphoribosyl)-5-amino-4-(N-succinocarboxamide)-imidazole (R04591, EC 6.3.2.6). Catalysed by phosphoribosylaminoimidazole-succinocarboxamide synthase: purC (LRHK_1788).
9) 1-(5'-Phosphoribosyl)-5-amino-4-(N-succinocarboxamide)-imidazole <=> 1-(5'-Phosphoribosyl)-5-amino-4-imidazolecarboxamide. 1-(5'-Phosphoribosyl)-5-amino-4-(N-succinocarboxamide)-imidazole <=> Fumarate + 1-(5'-Phosphoribosyl)-5-amino-4-imidazolecarboxamide (R04559, EC 4.3.2.2). Catalysed by adenylosuccinate lyase: purB (LRHK_1122).
10) 1-(5'-Phosphoribosyl)-5-amino-4-imidazolecarboxamide => 1-(5'-Phosphoribosyl)-5-formamido-4-imidazolecarboxamide. 10-Formyltetrahydrofolate + 1-(5'-Phosphoribosyl)-5-amino-4-imidazolecarboxamide <=> Tetrahydrofolate + 1-(5'-Phosphoribosyl)-5-formamido-4-imidazolecarboxamide (R04560, EC 2.1.2.3). Catalysed by phosphoribosylaminoimidazolecarboxamide formyltransferase / IMP cyclohydrolase: purH (LRHK_1781).
11) 1-(5'-Phosphoribosyl)-5-formamido-4-imidazolecarboxamide <=> IMP. IMP + H2O <=> 1-(5'-Phosphoribosyl)-5-formamido-4-imidazolecarboxamide (R01127, EC 3.5.4.10). Catalysed by phosphoribosylaminoimidazolecarboxamide formyltransferase / IMP cyclohydrolase: purH.

Guanine ribonucleotide biosynthesis, IMP => GDP,GTP (module M00050, complete in this genome)
1) IMP => Xanthosine 5'-phosphate. IMP + NAD+ + H2O <=> Xanthosine 5'-phosphate + NADH + H+ (R01130, EC 1.1.1.205). Catalysed by IMP dehydrogenase: guaB (LRHK_249).
2) Xanthosine 5'-phosphate => GMP. ATP + Xanthosine 5'-phosphate + Ammonia <=> AMP + Diphosphate + GMP (R01230, EC 6.3.5.2). Catalysed by GMP synthase (glutamine-hydrolysing): guaA (LRHK_1961). Alternatively: ATP + Xanthosine 5'-phosphate + L-Glutamine + H2O <=> AMP + Diphosphate + GMP + L-Glutamate (R01231, EC 6.3.5.2). Catalysed by GMP synthase (glutamine-hydrolysing): guaA.
3) GMP <=> GDP. ATP + GMP <=> ADP + GDP (R00332, EC 2.7.4.8). Catalysed by guanylate kinase: gmk (LRHK_1645), LRHK_2011.
4) GDP <=> GTP. ATP + GDP <=> ADP + GTP (R00330, EC 2.7.4.6). Catalysed by nucleoside-diphosphate kinase: nme2 (LRHK_729).

Adenine ribonucleotide biosynthesis, IMP => ADP,ATP (module M00049, complete in this genome)
1) IMP => N6-(1,2-Dicarboxyethyl)-AMP. GTP + IMP + L-Aspartate <=> GDP + Orthophosphate + N6-(1,2-Dicarboxyethyl)-AMP (R01135, EC 6.3.4.4). Catalysed by adenylosuccinate synthase: purA (LRHK_137).
2) N6-(1,2-Dicarboxyethyl)-AMP => AMP. N6-(1,2-Dicarboxyethyl)-AMP <=> Fumarate + AMP (R01083, EC 4.3.2.2). Catalysed by adenylosuccinate lyase: purB.
3) AMP <=> ADP. ATP + AMP <=> 2 ADP (R00127, EC 2.7.4.3). Catalysed by adenylate kinase: adk (LRHK_2478).
4) ADP <=> ATP. ATP + NDP <=> ADP + Nucleoside triphosphate (R00331, EC 2.7.4.6). Catalysed by nucleoside-diphosphate kinase: nme2.

Deoxyribonucleotide biosynthesis, ADP/GDP/CDP/UDP => dATP/dGTP/dCTP/dUTP (module M00053, complete in this genome)
1) ADP => dADP. dADP + Thioredoxin disulfide + H2O <=> Thioredoxin + ADP (R02017, EC 1.17.4.1). Catalysed by ribonucleoside-diphosphate reductase alpha chain: LRHK_1477; ribonucleoside-diphosphate reductase beta chain: LRHK_1478.
2) dADP <=> dATP. ATP + dADP <=> ADP + dATP (R01137, EC 2.7.4.6). Catalysed by nucleoside-diphosphate kinase: nme2.
3) New starting compound: GDP => dGDP. dGDP + Thioredoxin disulfide + H2O <=> GDP + Thioredoxin (R02019, EC 1.17.4.1). Catalysed by ribonucleoside-diphosphate reductase alpha chain: LRHK_1477; ribonucleoside-diphosphate reductase beta chain: LRHK_1478.
4) dGDP <=> dGTP. ATP + dGDP <=> ADP + dGTP (R01857, EC 2.7.4.6). Catalysed by nucleoside-diphosphate kinase: nme2.
5) New starting compound: CDP => dCDP. dCDP + Thioredoxin disulfide + H2O <=> Thioredoxin + CDP (R02024, EC 1.17.4.1). Catalysed by ribonucleoside-diphosphate reductase alpha chain: LRHK_1477; ribonucleoside-diphosphate reductase beta chain: LRHK_1478.
6) dCDP => dCTP. ATP + dCDP <=> ADP + dCTP (R02326, EC 2.7.4.6). Catalysed by nucleoside-diphosphate kinase: nme2.
7) New starting compound: UDP => dUDP. dUDP + Thioredoxin disulfide + H2O <=> Thioredoxin + UDP (R02018, EC 1.17.4.1). Catalysed by ribonucleoside-diphosphate reductase alpha chain: LRHK_1477; ribonucleoside-diphosphate reductase beta chain: LRHK_1478.
8) dUDP => dUTP. ATP + dUDP <=> ADP + dUTP (R02331, EC 2.7.4.6). Catalysed by nucleoside-diphosphate kinase: nme2.

Guanine ribonucleotide degradation, GMP => Urate (module M00959, partly present)
1) GMP => Guanosine. Reaction R01227. No gene is listed for this step.
2) Guanosine <=> Guanine. Guanosine + Orthophosphate <=> Guanine + alpha-D-Ribose 1-phosphate (R02147, EC 2.4.2.1). Catalysed by purine-nucleoside phosphorylase: deoD (LRHK_317).
3) Guanine => Xanthine. Guanine + H2O <=> Xanthine + Ammonia (R01676, EC 3.5.4.3). Catalysed by guanine deaminase: guaD (LRHK_1136).
4) Xanthine => Urate. Reaction R02103 or R02107. No gene is listed for this step.

Further reactions
* Adenosine => Inosine. Adenosine + H2O <=> Inosine + Ammonia (R01560, EC 3.5.4.4). Catalysed by adenosine deaminase: add (LRHK_2202).
* Inosine <=> Hypoxanthine. Inosine + Orthophosphate <=> Hypoxanthine + alpha-D-Ribose 1-phosphate (R01863, EC 2.4.2.1). Catalysed by purine-nucleoside phosphorylase: deoD.
* D-Ribose 5-phosphate => 5-Phospho-alpha-D-ribose 1-diphosphate. ATP + D-Ribose 5-phosphate <=> AMP + 5-Phospho-alpha-D-ribose 1-diphosphate (R01049, EC 2.7.6.1). Catalysed by ribose-phosphate pyrophosphokinase: prs (LRHK_2673), prs (LRHK_2988).
* 1-(5'-Phosphoribosyl)-5-amino-4-imidazolecarboxamide <=> 5-Amino-4-imidazolecarboxyamide. 1-(5'-Phosphoribosyl)-5-amino-4-imidazolecarboxamide + Diphosphate <=> 5-Amino-4-imidazolecarboxyamide + 5-Phospho-alpha-D-ribose 1-diphosphate (R04378, EC 2.4.2.7). Catalysed by adenine phosphoribosyltransferase: apt (LRHK_1568).
* Hypoxanthine => IMP. IMP + Diphosphate <=> Hypoxanthine + 5-Phospho-alpha-D-ribose 1-diphosphate (R01132, EC 2.4.2.8). Catalysed by hypoxanthine phosphoribosyltransferase: hpt (LRHK_2537).
* Adenine <=> Deoxyadenosine. Deoxyadenosine + Orthophosphate <=> Adenine + 2-Deoxy-D-ribose 1-phosphate (R02557, EC 2.4.2.1). Catalysed by purine-nucleoside phosphorylase: deoD.
* dAMP <=> dADP. ATP + dAMP <=> ADP + dADP (R01547, EC 2.7.4.3). Catalysed by adenylate kinase: adk.
* Deoxyadenosine => Deoxyinosine. Deoxyadenosine + H2O <=> Deoxyinosine + Ammonia (R02556, EC 3.5.4.4). Catalysed by adenosine deaminase: add.
* Deoxyinosine <=> Hypoxanthine. Deoxyinosine + Orthophosphate <=> Hypoxanthine + 2-Deoxy-D-ribose 1-phosphate (R02748, EC 2.4.2.1). Catalysed by purine-nucleoside phosphorylase: deoD.
* AMP <=> Adenine. AMP + Diphosphate <=> Adenine + 5-Phospho-alpha-D-ribose 1-diphosphate (R00190, EC 2.4.2.7). Catalysed by adenine phosphoribosyltransferase: apt.
* Adenosine <=> Adenine. Adenosine + Orthophosphate <=> Adenine + alpha-D-Ribose 1-phosphate (R01561, EC 2.4.2.1). Catalysed by purine-nucleoside phosphorylase: deoD.
* Xanthine => Xanthosine 5'-phosphate. Xanthosine 5'-phosphate + Diphosphate <=> Xanthine + 5-Phospho-alpha-D-ribose 1-diphosphate (R02142, EC 2.4.2.22, 2.4.2.8). Catalysed by hypoxanthine phosphoribosyltransferase: hpt; xanthine phosphoribosyltransferase: xpt (LRHK_1119).
* Xanthosine <=> Xanthine. Xanthosine + Orthophosphate <=> Xanthine + alpha-D-Ribose 1-phosphate (R02297, EC 2.4.2.1). Catalysed by purine-nucleoside phosphorylase: deoD.
* P1,P4-Bis(5'-adenosyl)tetraphosphate => ADP. P1,P4-Bis(5'-adenosyl)tetraphosphate + H2O <=> 2 ADP (R00125, EC 3.6.1.41). Catalysed by bis(5'-nucleosyl)-tetraphosphatase (symmetrical): LRHK_1704.
* ATP => dATP. dATP + Thioredoxin disulfide + H2O <=> ATP + Thioredoxin (R02014, EC 1.17.4.2). Catalysed by ribonucleoside-triphosphate reductase (thioredoxin): nrdJ (LRHK_2294).
* ATP => dATP. ATP + Formate <=> dATP + CO2 + H2O (R11634, EC 1.1.98.6). Catalysed by ribonucleoside-triphosphate reductase (formate): nrdD (LRHK_146).
* GMP => IMP. IMP + Ammonia + NADP+ <=> GMP + NADPH + H+ (R01134, EC 1.7.1.7). Catalysed by GMP reductase: guaC (LRHK_901).
* Guanine => GMP. GMP + Diphosphate <=> Guanine + 5-Phospho-alpha-D-ribose 1-diphosphate (R01229, EC 2.4.2.22, 2.4.2.8). Catalysed by hypoxanthine phosphoribosyltransferase: hpt; xanthine phosphoribosyltransferase: xpt.
* dGMP <=> dGDP. ATP + dGMP <=> ADP + dGDP (R02090, EC 2.7.4.8). Catalysed by guanylate kinase: gmk, LRHK_2011.
* N6-Succino-2-amino-2'-deoxyadenylate => dZMP. N6-Succino-2-amino-2'-deoxyadenylate <=> dZMP + Fumarate (R12851, EC 4.3.2.2). Catalysed by adenylosuccinate lyase: purB.
* dZMP => dZDP. dZMP + ATP <=> dZDP + ADP (R12852, EC 2.7.4.8). Catalysed by guanylate kinase: gmk, LRHK_2011.
* dZDP => dZTP. dZDP + ATP <=> dZTP + ADP (R12853, EC 2.7.4.6). Catalysed by nucleoside-diphosphate kinase: nme2.
* Deoxyguanosine <=> Guanine. Deoxyguanosine + Orthophosphate <=> Guanine + 2-Deoxy-D-ribose 1-phosphate (R01969, EC 2.4.2.1). Catalysed by purine-nucleoside phosphorylase: deoD.
* GTP => Guanosine 3'-diphosphate 5'-triphosphate. ATP + GTP <=> AMP + Guanosine 3'-diphosphate 5'-triphosphate (R00429, EC 2.7.6.5). Catalysed by GTP diphosphokinase / guanosine-3',5'-bis(diphosphate) 3'-diphosphatase: LRHK_1540; GTP pyrophosphokinase: LRHK_892.
* Guanosine 3'-diphosphate 5'-triphosphate <=> Guanosine 3',5'-bis(diphosphate). Guanosine 3'-diphosphate 5'-triphosphate + H2O <=> Guanosine 3',5'-bis(diphosphate) + Orthophosphate (R03409, EC 3.6.1.11, 3.6.1.40). Catalysed by exopolyphosphatase / guanosine-5'-triphosphate,3'-diphosphate pyrophosphatase: LRHK_2710, LRHK_2712.
* Guanosine 3',5'-bis(diphosphate) <=> GDP. Guanosine 3',5'-bis(diphosphate) + H2O <=> GDP + Diphosphate (R00336, EC 3.1.7.2). Catalysed by GTP diphosphokinase / guanosine-3',5'-bis(diphosphate) 3'-diphosphatase: LRHK_1540.
* GTP => dGTP. dGTP + Thioredoxin disulfide + H2O <=> GTP + Thioredoxin (R02020, EC 1.17.4.2). Catalysed by ribonucleoside-triphosphate reductase (thioredoxin): nrdJ.
* GTP => dGTP. GTP + Formate <=> dGTP + CO2 + H2O (R11633, EC 1.1.98.6). Catalysed by ribonucleoside-triphosphate reductase (formate): nrdD.
* IDP <=> ITP. ATP + IDP <=> ADP + ITP (R00722, EC 2.7.4.6). Catalysed by nucleoside-diphosphate kinase: nme2.
* ADP-ribose => D-Ribose 5-phosphate. ADP-ribose + H2O <=> AMP + D-Ribose 5-phosphate (R01054, EC 3.6.1.13, 3.6.1.-). Catalysed by ADP-ribose diphosphatase: LRHK_1289, LRHK_1447.
* alpha-D-Ribose 1-phosphate <=> D-Ribose 5-phosphate (R01057, EC 5.4.2.2, 5.4.2.7). Catalysed by phosphoglucomutase: LRHK_948; phosphopentomutase: deoB (LRHK_2360), deoB (LRHK_316).
* dIDP <=> dITP. ATP + dIDP <=> ADP + dITP (R03530, EC 2.7.4.6). Catalysed by nucleoside-diphosphate kinase: nme2.
* 2',3'-Cyclic AMP => 3'-AMP. 2',3'-Cyclic AMP + H2O <=> 3'-AMP (R03537, EC 3.1.4.16). Catalysed by 2',3'-cyclic-nucleotide 2'-phosphodiesterase / 3'-nucleotidase: LRHK_1363.
* 3'-AMP => Adenosine. 3'-AMP + H2O <=> Adenosine + Orthophosphate (R01562, EC 3.1.3.6). Catalysed by 2',3'-cyclic-nucleotide 2'-phosphodiesterase / 3'-nucleotidase: LRHK_1363.
* 2',3'-Cyclic GMP => Guanosine 3'-phosphate. 2',3'-Cyclic GMP + H2O <=> Guanosine 3'-phosphate (R05135, EC 3.1.4.16). Catalysed by 2',3'-cyclic-nucleotide 2'-phosphodiesterase / 3'-nucleotidase: LRHK_1363.
* Guanosine 3'-phosphate => Guanosine. Guanosine 3'-phosphate + H2O <=> Guanosine + Orthophosphate (R02148, EC 3.1.3.6). Catalysed by 2',3'-cyclic-nucleotide 2'-phosphodiesterase / 3'-nucleotidase: LRHK_1363.

Modules complete in this genome
* De novo purine biosynthesis, PRPP + glutamine => IMP (M00048)
* Adenine ribonucleotide biosynthesis, IMP => ADP,ATP (M00049)
* Guanine ribonucleotide biosynthesis, IMP => GDP,GTP (M00050)
* Deoxyribonucleotide biosynthesis, ADP/GDP/CDP/UDP => dATP/dGTP/dCTP/dUTP (M00053)
* PRPP biosynthesis, ribose-5P => PRPP (M00005)
